Phenylalanine metabolism in Mycobacterium kansasii ATCC 12478
Subsystem of KBase model GCF_000157895.3, a genome-scale metabolic model of Mycobacterium kansasii ATCC 12478. It holds 10 reactions and 15 genes.
The model file names no subsystems; reactions are grouped by the subsystem or pathway that their identifiers have in BiGG, VMH, KEGG or MetaCyc, so a group may be only a fragment of its pathway.

- NAD + CoA + Acetaldehyde <=> NADH + Acetyl-CoA + H+ in the cytosol. acetaldehyde:NAD+ oxidoreductase (CoA-acetylating) (EC 1.2.1.10), encoded by adhE. KEGG R00228.
- NADH + O2 + H+ + Melilotate => H2O + NAD + 2,3-Dihydroxyphenylpropanoate in the cytosol. 3-(2-hydroxyphenyl)propanoate,NADH2:oxygen oxidoreductase(3-hydroxylating) (EC 1.14.13.4), encoded by mhpA and MKAN_RS09785 and MKAN_RS21330. KEGG R03369.
- O2 + 2,3-Dihydroxyphenylpropanoate => H+ + 2-Hydroxy-6-oxonona-2,4-diene-1,9-dioate in the cytosol. 2,3-dihydroxypheylpropionate 1,2-dioxygenase (EC 1.13.11.16), encoded by MKAN_RS09780. KEGG R04376.
- NAD + 4 H+ + (3S)-3-Hydroxyadipyl-CoA <=> NADH + 3-Oxoadipyl-CoA in the cytosol. (S)-3-hydroxyacyl-CoA:NAD+ oxidoreductase (EC 1.1.1.157, 1.1.1.35), encoded by MKAN_RS09200 and MKAN_RS07115 and MKAN_RS21850 and MKAN_RS17415. KEGG R06941.
- Pyruvate + Acetaldehyde <=> 4-Hydroxy-2-oxovalerate in the cytosol. 4-hydroxy-2-oxopentanoate pyruvate-lyase (acetaldehyde-forming) (EC 4.1.3.39), encoded by dmpG and dmpG. KEGG R00750.
- NADH + O2 + H+ + 3-Coumaric acid => H2O + NAD + 2,3-dihydroxicinnamic acid in the cytosol. (2E)-3-(3-hydroxyphenyl)prop-2-enoate,NADH:oxygen oxidoreductase (2-hydroxylating) (EC 1.14.13.127), encoded by mhpA and MKAN_RS09785 and MKAN_RS21330. KEGG R06787.
- O2 + 2,3-dihydroxicinnamic acid => H+ + 2-Hydroxy-6-ketononatrienedioate in the cytosol. 2,3-dihydroxycinnamate 1,2-dioxygenase (EC 1.13.11.16), encoded by MKAN_RS09780. KEGG R06788.
- H2O + Oxopent-4-enoate => 4-Hydroxy-2-oxovalerate in the cytosol. 2-oxopent-4-enoate hydratase (EC 4.2.1.80), encoded by MKAN_RS11290. KEGG R02601.
- NADH + O2 + H+ + Dihydro-3-coumaric acid => H2O + NAD + 2,3-Dihydroxyphenylpropanoate in the cytosol. 3-(3-hydroxyphenyl)propanoate,NADH:oxygen oxidoreductase (2-hydroxylating) (EC 1.14.13.127), encoded by mhpA and MKAN_RS09785 and MKAN_RS21330. KEGG R06786.
- 2-Oxoglutarate + L-Phenylalanine <=> L-Glutamate + Phenylpyruvate in the cytosol. L-Phenylalanine:2-oxoglutarate aminotransferase (EC 2.6.1.1, 2.6.1.5, 2.6.1.57), encoded by MKAN_RS19330 and MKAN_RS19000 and MKAN_RS13325 and MKAN_RS26575. KEGG R00694.